1304.1551 (emmamglass/ProbioticsAndWomensHealth): Porphyrin and chlorophyll metabolism
Organism: Streptococcus salivarius
11 reactions and 16 genes.
The model file names no subsystems; reactions are grouped by the subsystem or pathway that their identifiers have in BiGG, VMH, KEGG or MetaCyc, so a group may be only a fragment of its pathway.
Gene identifiers with a prefix, such as snr:SNOUR_37845, appear to be sequence matches in KEGG and can belong to other species.

1. (S)-4-Amino-5-oxopentanoate 4,5-aminomutase (rxn38136_c), EC 5.4.3.8
   L-Glutamate1-semialdehyde <=> 5-Aminolevulinate  (cytosol)
   Genes: snr:SNOUR_37845

2. S-Adenosyl-L-Methionine:Cobalt-Precorrin-5B (C1)-Methyltransferase (rxn07587_c), EC 2.1.1.195
   Cobalt-precorrin 5B + S-Adenosyl-L-methionine <=> Cobalt-precorrin 6 + S-Adenosyl-homocysteine + H+  (cytosol)
   Genes: fpr:FP2_02770 or fpa:FPR_29210 or fpra:CG447_11805 or pth:PTH_0951

3. Uroporphyrinogen Methyltransferase (rxn35413_c), EC 2.1.1.107
   UroporphyrinogenIII + 2 S-Adenosyl-L-methionine <=> 2 S-Adenosyl-homocysteine + H+ + Precorrin 2  (cytosol)
   Genes: mpur:MARPU_12300

4. S-Adenosyl-L-methionine:uroporphyrin-III C-methyltransferase (rxn02774_c), EC 1.3.1.76
   Precorrin 2 + NAD <=> NADH + 2 H+ + Sirohydrochlorin  (cytosol)
   Genes: mpur:MARPU_12300

5. Anaerobic Cobalt Chelatase (rxn37661_c), EC 4.99.1.3
   Co2+ + Sirohydrochlorin <=> Cobalt-precorrin 2 + 2 H+  (cytosol)
   Genes: kal:KALB_1452 or lgo:JCM16774_2166

6. Sirohydrochlorin Ferrochelatase (rxn28987_c), EC 4.99.1.4
   Fe2+ + Sirohydrochlorin <=> Siroheme + 2 H+  (cytosol)
   Genes: mpur:MARPU_12300

7. adenosylcobyric acid synthase (glutamine-hydrolysing) (rxn03540_c), EC 6.3.5.10
   Adenosyl cobyrinate diamide + 4 H2O + 4 ATP + 4 L-Glutamine <=> Adenosylcobyric acid + 4 ADP + 4 Phosphate + 4 L-Glutamate + 4 H+  (cytosol)
   Genes: metf:CFE53_05520

8. Coproporphyrinogen-Iii:S-Adenosyl-L-Methionine Oxidoreductase(Decarboxylating) (rxn32318_c), EC 1.3.98.3, 1.3.99.22
   CoproporphyrinogenIII + 2 S-Adenosyl-L-methionine <=> ProtoporphyrinogenIX + 2 5'-Deoxyadenosine + 2 CO2 + 2 L-Methionine  (cytosol)
   Genes: bwh:A9C19_05950 or csr:Cspa_c34350

9. CobT (rxn38087_c), EC 2.4.2.21
   Dimethylbenzimidazole + Nicotinate ribonucleotide <=> H+ + Niacin + alpha-Ribazole 5'-phosphate  (cytosol)
   Genes: bpl:BURPS1106A_1037 or bpsa:BBU_1201

10. alpha-ribazole 5-phosphate phosphatase (rxn03150_c), EC 3.1.3.73
   alpha-Ribazole 5'-phosphate + H2O => alpha-Ribazole + Phosphate  (cytosol)
   Genes: thep:DYI95_010310 or lcx:LCA12A_0173

11. FCLT (rxn30378_c), EC 4.99.1.1
   Protoporphyrin + Fe2+ <=> Heme + 2 H+  (cytosol)
   Genes: strs:SSAL8618_05640

Genes: snr:SNOUR_37845, thep:DYI95_010310, lcx:LCA12A_0173, fpr:FP2_02770, fpa:FPR_29210, fpra:CG447_11805, pth:PTH_0951, kal:KALB_1452, lgo:JCM16774_2166, metf:CFE53_05520, mpur:MARPU_12300, bwh:A9C19_05950, csr:Cspa_c34350, bpl:BURPS1106A_1037, bpsa:BBU_1201, strs:SSAL8618_05640